# Glycine, serine and threonine metabolism - Chlamydia trachomatis Ia/SotonIa1
KEGG pathway ctrh00260
Organism: Chlamydia trachomatis Ia/SotonIa1 (Prokaryotes > Bacteria > Chlamydiota > Chlamydia)
Projected from a reference pathway through KEGG orthologs, so not all of it need apply to this organism.
Class: Metabolism > Amino acid metabolism

[Reactions]
- L-Aspartate => 4-Phospho-L-aspartate. ATP + L-Aspartate <=> ADP + 4-Phospho-L-aspartate (R00480, EC 2.7.2.4). Catalysed by aspartate kinase: SOTONIA1_00382.
- 4-Phospho-L-aspartate => L-Aspartate 4-semialdehyde. L-Aspartate 4-semialdehyde + Orthophosphate + NADP+ <=> 4-Phospho-L-aspartate + NADPH + H+ (R02291, EC 1.2.1.11). Catalysed by aspartate-semialdehyde dehydrogenase: SOTONIA1_00383.
- Glycine <=> L-Serine. 5,10-Methylenetetrahydrofolate + Glycine + H2O <=> Tetrahydrofolate + L-Serine (R00945, EC 2.1.2.1). Catalysed by glycine hydroxymethyltransferase: SOTONIA1_00458.
- Dihydrolipoylprotein => Lipoylprotein. Dihydrolipoylprotein + NAD+ <=> Lipoylprotein + NADH + H+ (R03815, EC 1.8.1.4). Catalysed by dihydrolipoyl dehydrogenase: SOTONIA1_00593.
- L-Serine => Phosphatidylserine. CDP-diacylglycerol + L-Serine <=> CMP + Phosphatidylserine (R01800, EC 2.7.8.8). Catalysed by CDP-diacylglycerol---serine O-phosphatidyltransferase: SOTONIA1_00885.
- L-Serine => L-Tryptophan. L-Serine + Indoleglycerol phosphate <=> L-Tryptophan + D-Glyceraldehyde 3-phosphate + H2O (R02722, EC 4.2.1.20). Catalysed by tryptophan synthase alpha chain: SOTONIA1_00175; tryptophan synthase beta chain: SOTONIA1_00174.
- 2-Phospho-D-glycerate <=> 3-Phospho-D-glycerate (R01518, EC 5.4.2.11). Catalysed by 2,3-bisphosphoglycerate-dependent phosphoglycerate mutase: SOTONIA1_00770.

[Other genes on the map]
- SOTONIA1_00293: glycine cleavage system protein H [K02437]
